Folate Metabolism in an organism or community that the file does not name
Subsystem of iJS2012_centralMets (SBRG/sbaas), a genome-scale metabolic model of an organism or community that the file does not name. It holds 5 reactions.
The model file names no subsystems; reactions are grouped by the subsystem or pathway that their identifiers have in BiGG, VMH, KEGG or MetaCyc, so a group may be only a fragment of its pathway.

1. Formyltetrahydrofolate deformylase (FTHFD), EC 3.5.1.10
   10-Formyltetrahydrofolate + H2O => Formate + H+ + 5,6,7,8-Tetrahydrofolate  (cytosol)

2. Glycine Cleavage System (GLYCL), EC 1.4.4.2, 1.8.1.4, 2.1.2.10
   Glycine + Nicotinamide adenine dinucleotide + 5,6,7,8-Tetrahydrofolate => CO2 + 5,10-Methylenetetrahydrofolate + Nicotinamide adenine dinucleotide - reduced + Ammonium  (cytosol)

3. Methylenetetrahydrofolate dehydrogenase (NADP) (MTHFD), EC 1.5.1.5
   5,10-Methylenetetrahydrofolate + Nicotinamide adenine dinucleotide phosphate => H+ + 5,10-Methenyltetrahydrofolate + Nicotinamide adenine dinucleotide phosphate - reduced  (cytosol)

4. Methenyltetrahydrofolate cyclohydrolase (MTHFC), EC 1.5.1.15, 3.5.4.9
   H2O + 5,10-Methenyltetrahydrofolate => 10-Formyltetrahydrofolate  (cytosol)

5. 5,10-methylenetetrahydrofolate reductase (NADH) (MTHFR2), EC 1.5.1.20
   H+ + 5,10-Methylenetetrahydrofolate + Nicotinamide adenine dinucleotide - reduced => 5-Methyltetrahydrofolate + Nicotinamide adenine dinucleotide  (cytosol)